One subsystem of 2098.79 (emmamglass/PATHGENN), a genome-scale metabolic model of Metamycoplasma hominis: 3 reactions and 6 genes.
The model file names no subsystems; reactions are grouped by the subsystem or pathway that their identifiers have in BiGG, VMH, KEGG or MetaCyc, so a group may be only a fragment of its pathway.
The model names genes by KEGG entries, such as scou:SCORR_v1c02880. These are probably homologs, not this organism's own genes.

- 5-Amino-6--5-phosphoribitylaminouracil + H2O => 4--1-D-Ribitylamino-5-aminouracil + Phosphate in the cytosol. 5-amino-6-(5-phosphoribitylamino)uracil phosphatase (EC 3.1.3.-, 3.1.3.104), encoded by scou:SCORR_v1c02880 or baci:B1NLA3E_04620 or mpho:DA803_01870 or mans:FRW55_03700.
- Riboflavin + ATP <=> FMN + ADP in the cytosol. ATP:riboflavin 5'-phosphotransferase (EC 2.7.1.26), encoded by mho:MHO_2380 or sbr:SY1_23010.
- ATP + FMN => FAD + PPi in the cytosol. ATP:FMN adenylyltransferase (EC 2.7.7.2), encoded by mho:MHO_2380 or sbr:SY1_23010.

Subsystem: Riboflavin metabolism